One subsystem of Published model iJO1366, a genome-scale metabolic model of Escherichia coli str. K-12 substr. MG1655: 134 reactions and 53 genes.
The model file names no subsystems; reactions are grouped by the subsystem or pathway that their identifiers have in BiGG, VMH, KEGG or MetaCyc, so a group may be only a fragment of its pathway.

1. 3-oxoacyl-[acyl-carrier-protein] reductase (n-C4:0), EC 1.1.1.100
   Acetoacetyl-ACP + H+ + NADPH <-> (3R)-3-Hydroxyacyl-[acyl-carrier protein] + NADP+  (cytoplasm)
   Genes: fabG

2. 3-hydroxyacyl-[acyl-carrier-protein] dehydratase (n-C4:0), EC 4.2.1.58
   (3R)-3-Hydroxyacyl-[acyl-carrier protein] -> But-2-enoyl-[acyl-carrier protein] + H2O  (cytoplasm)
   Genes: fabA or fabZ

3. enoyl-[acyl-carrier-protein] reductase (NADH) (n-C4:0), EC 2.3.1.-
   But-2-enoyl-[acyl-carrier protein] + H+ + NADH -> Butyryl-ACP (n-C4:0ACP) + NAD+  (cytoplasm)
   Genes: fabI

4. 3-oxoacyl-[acyl-carrier-protein] synthase (n-C6:0), EC 2.3.1.86
   Butyryl-ACP (n-C4:0ACP) + H+ + Malonyl-[acyl-carrier protein] -> 3-Oxohexanoyl-[acyl-carrier protein] + acyl carrier protein + CO2  (cytoplasm)
   Genes: fabF or fabB

5. 3-oxoacyl-[acyl-carrier-protein] reductase (n-C6:0), EC 1.1.1.100, 2.3.1.-, 2.3.1.85
   3-Oxohexanoyl-[acyl-carrier protein] + H+ + NADPH <-> (R)-3-Hydroxyhexanoyl-[acyl-carrier protein] + NADP+  (cytoplasm)
   Genes: fabG

6. 3-hydroxyacyl-[acyl-carrier-protein] dehydratase (n-C6:0), EC 2.3.1.-, 2.3.1.85, 2.3.1.86
   (R)-3-Hydroxyhexanoyl-[acyl-carrier protein] -> H2O + trans-Hex-2-enoyl-[acyl-carrier protein]  (cytoplasm)
   Genes: fabA or fabZ

7. enoyl-[acyl-carrier-protein] reductase (NADH) (n-C6:0), EC 2.3.1.-
   H+ + NADH + trans-Hex-2-enoyl-[acyl-carrier protein] -> Hexanoyl-ACP (n-C6:0ACP) + NAD+  (cytoplasm)
   Genes: fabI

8. 3-oxoacyl-[acyl-carrier-protein] synthase (n-C8:0), EC 2.3.1.86
   H+ + Hexanoyl-ACP (n-C6:0ACP) + Malonyl-[acyl-carrier protein] -> 3-Oxooctanoyl-[acyl-carrier protein] + acyl carrier protein + CO2  (cytoplasm)
   Genes: fabB or fabF

9. 3-oxoacyl-[acyl-carrier-protein] reductase (n-C8:0), EC 1.1.1.100, 2.3.1.-, 2.3.1.85
   3-Oxooctanoyl-[acyl-carrier protein] + H+ + NADPH <-> (R)-3-Hydroxyoctanoyl-[acyl-carrier protein] + NADP+  (cytoplasm)
   Genes: fabG

10. 3-hydroxyacyl-[acyl-carrier-protein] dehydratase (n-C8:0), EC 2.3.1.-, 2.3.1.85, 2.3.1.86
   (R)-3-Hydroxyoctanoyl-[acyl-carrier protein] -> H2O + trans-Oct-2-enoyl-[acyl-carrier protein]  (cytoplasm)
   Genes: fabA or fabZ

11. enoyl-[acyl-carrier-protein] reductase (NADH) (n-C8:0), EC 2.3.1.-
   H+ + NADH + trans-Oct-2-enoyl-[acyl-carrier protein] -> NAD+ + Octanoyl-ACP (n-C8:0ACP)  (cytoplasm)
   Genes: fabI

12. 3-oxoacyl-[acyl-carrier-protein] synthase (n-C10:0), EC 2.3.1.86
   H+ + Malonyl-[acyl-carrier protein] + Octanoyl-ACP (n-C8:0ACP) -> 3-Oxodecanoyl-[acyl-carrier protein] + acyl carrier protein + CO2  (cytoplasm)
   Genes: fabB or fabF

13. 3-oxoacyl-[acyl-carrier-protein] reductase (n-C10:0), EC 1.1.1.100, 2.3.1.-, 2.3.1.85
   3-Oxodecanoyl-[acyl-carrier protein] + H+ + NADPH <-> (R)-3-Hydroxydecanoyl-[acyl-carrier protein] + NADP+  (cytoplasm)
   Genes: fabG

14. 3-hydroxyacyl-[acyl-carrier-protein] dehydratase (n-C10:0), EC 2.3.1.-, 2.3.1.85, 2.3.1.86
   (R)-3-Hydroxydecanoyl-[acyl-carrier protein] -> H2O + trans-Dec-2-enoyl-[acyl-carrier protein]  (cytoplasm)
   Genes: fabA or fabZ

15. enoyl-[acyl-carrier-protein] reductase (NADH) (n-C10:0), EC 2.3.1.-
   H+ + NADH + trans-Dec-2-enoyl-[acyl-carrier protein] -> Decanoyl-ACP (n-C10:0ACP) + NAD+  (cytoplasm)
   Genes: fabI

16. 3-oxoacyl-[acyl-carrier-protein] synthase (n-C12:0), EC 2.3.1.86
   Decanoyl-ACP (n-C10:0ACP) + H+ + Malonyl-[acyl-carrier protein] -> 3-Oxododecanoyl-[acyl-carrier protein] + acyl carrier protein + CO2  (cytoplasm)
   Genes: fabF or fabB

17. 3-oxoacyl-[acyl-carrier-protein] reductase (n-C12:0), EC 1.1.1.100, 2.3.1.-, 2.3.1.85
   3-Oxododecanoyl-[acyl-carrier protein] + H+ + NADPH <-> (R)-3-Hydroxydodecanoyl-[acyl-carrier protein] + NADP+  (cytoplasm)
   Genes: fabG

18. 3-hydroxyacyl-[acyl-carrier-protein] dehydratase (n-C12:0), EC 2.3.1.-, 2.3.1.85, 2.3.1.86
   (R)-3-Hydroxydodecanoyl-[acyl-carrier protein] -> H2O + trans-Dodec-2-enoyl-[acyl-carrier protein]  (cytoplasm)
   Genes: fabZ or fabA

19. enoyl-[acyl-carrier-protein] reductase (NADH) (n-C12:0), EC 2.3.1.-
   H+ + NADH + trans-Dodec-2-enoyl-[acyl-carrier protein] -> Dodecanoyl-ACP (n-C12:0ACP) + NAD+  (cytoplasm)
   Genes: fabI

20. 3-oxoacyl-[acyl-carrier-protein] synthase (n-C14:0), EC 2.3.1.86
   Dodecanoyl-ACP (n-C12:0ACP) + H+ + Malonyl-[acyl-carrier protein] -> 3-Oxotetradecanoyl-[acyl-carrier protein] + acyl carrier protein + CO2  (cytoplasm)
   Genes: fabB or fabF

21. 3-oxoacyl-[acyl-carrier-protein] reductase (n-C14:0), EC 1.1.1.100, 2.3.1.-, 2.3.1.85
   3-Oxotetradecanoyl-[acyl-carrier protein] + H+ + NADPH <-> (R)-3-Hydroxytetradecanoyl-[acyl-carrier protein] + NADP+  (cytoplasm)
   Genes: fabG

22. 3-hydroxyacyl-[acyl-carrier-protein] dehydratase (n-C14:0), EC 2.3.1.-, 2.3.1.85, 2.3.1.86
   (R)-3-Hydroxytetradecanoyl-[acyl-carrier protein] -> H2O + trans-Tetradec-2-enoyl-[acyl-carrier protein]  (cytoplasm)
   Genes: fabA or fabZ

23. enoyl-[acyl-carrier-protein] reductase (NADH) (n-C14:0), EC 2.3.1.-
   H+ + NADH + trans-Tetradec-2-enoyl-[acyl-carrier protein] -> Myristoyl-ACP (n-C14:0ACP) + NAD+  (cytoplasm)
   Genes: fabI

24. 3-oxoacyl-[acyl-carrier-protein] synthase (n-C16:0), EC 2.3.1.86
   H+ + Malonyl-[acyl-carrier protein] + Myristoyl-ACP (n-C14:0ACP) -> 3-Oxohexadecanoyl-[acyl-carrier protein] + acyl carrier protein + CO2  (cytoplasm)
   Genes: fabB or fabF

25. 3-oxoacyl-[acyl-carrier-protein] reductase (n-C16:0), EC 1.1.1.100, 2.3.1.-, 2.3.1.85
   3-Oxohexadecanoyl-[acyl-carrier protein] + H+ + NADPH <-> R-3-hydroxypalmitoyl-[acyl-carrier protein] + NADP+  (cytoplasm)
   Genes: fabG

26. 3-hydroxyacyl-[acyl-carrier-protein] dehydratase (n-C16:0), EC 2.3.1.-, 2.3.1.85, 2.3.1.86
   R-3-hydroxypalmitoyl-[acyl-carrier protein] -> H2O + trans-Hexadec-2-enoyl-[acyl-carrier protein]  (cytoplasm)
   Genes: fabA or fabZ

27. enoyl-[acyl-carrier-protein] reductase (NADH) (n-C16:0), EC 1.3.1.9
   H+ + NADH + trans-Hexadec-2-enoyl-[acyl-carrier protein] -> NAD+ + Palmitoyl-ACP (n-C16:0ACP)  (cytoplasm)
   Genes: fabI

28. 3-oxoacyl-[acyl-carrier-protein] synthase (n-C18:0), EC 2.3.1.41
   H+ + Malonyl-[acyl-carrier protein] + Palmitoyl-ACP (n-C16:0ACP) -> 3-Oxooctadecanoyl-[acyl-carrier protein] + acyl carrier protein + CO2  (cytoplasm)
   Genes: fabF or fabB

29. 3-oxoacyl-[acyl-carrier-protein] reductase (n-C18:0), EC 1.1.1.100
   3-Oxooctadecanoyl-[acyl-carrier protein] + H+ + NADPH <-> (R)-3-Hydroxyoctadecanoyl-[acyl-carrier protein] + NADP+  (cytoplasm)
   Genes: fabG

30. 3-hydroxyacyl-[acyl-carrier-protein] dehydratase (n-C18:0), EC 2.3.1.-, 4.2.1.-, 4.2.1.61
   (R)-3-Hydroxyoctadecanoyl-[acyl-carrier protein] -> H2O + trans-octadec-2-enoyl-[acyl-carrier protein]  (cytoplasm)
   Genes: fabA or fabZ

31. enoyl-[acyl-carrier-protein] reductase (NADH) (n-C18:0), EC 1.3.1.9
   H+ + NADH + trans-octadec-2-enoyl-[acyl-carrier protein] -> NAD+ + Octadecanoyl-ACP (n-C18:0ACP)  (cytoplasm)
   Genes: fabI

32. enoyl-[acyl-carrier-protein] reductase (NADPH) (n-C18:0), EC 1.3.1.10
   H+ + NADPH + trans-octadec-2-enoyl-[acyl-carrier protein] -> NADP+ + Octadecanoyl-ACP (n-C18:0ACP)  (cytoplasm)
   Genes: fabI

33. acyl-[acyl-carrier-protein] synthetase (n-C14:0), EC 6.2.1.20
   acyl carrier protein + ATP + tetradecanoate (n-C14:0) -> AMP + Myristoyl-ACP (n-C14:0ACP) + Diphosphate  (cytoplasm)
   Genes: aas and acpP

34. fatty-acyl-ACP hydrolase, EC 3.1.2.14
   H2O + Myristoyl-ACP (n-C14:0ACP) -> acyl carrier protein + H+ + tetradecanoate (n-C14:0)  (cytoplasm)
   Genes: acpH

35. acyl-[acyl-carrier-protein] synthetase  (n-C14:1), EC 6.2.1.20
   acyl carrier protein + ATP + tetradecenoate (n-C14:1) -> AMP + Diphosphate + cis-tetradec-7-enoyl-[acyl-carrier protein] (n-C14:1)  (cytoplasm)
   Genes: aas and acpP

36. 3-oxoacyl-[acyl-carrier-protein] synthase (n-C16:1), EC 2.3.1.41
   H+ + Malonyl-[acyl-carrier protein] + cis-tetradec-7-enoyl-[acyl-carrier protein] (n-C14:1) -> 3-oxo-cis-palm-9-eoyl-[acyl-carrier protein] + acyl carrier protein + CO2  (cytoplasm)
   Genes: fabB

37. 3-oxoacyl-[acyl-carrier-protein] reductase (n-C16:1), EC 1.1.1.100
   3-oxo-cis-palm-9-eoyl-[acyl-carrier protein] + H+ + NADPH -> (R)-3-hydroxy-cis-palm-9-eoyl-[acyl-carrier protein] + NADP+  (cytoplasm)
   Genes: fabG

38. 3-hydroxyacyl-[acyl-carrier-protein] dehydratase (n-C16:1), EC 4.2.1.61
   (R)-3-hydroxy-cis-palm-9-eoyl-[acyl-carrier protein] -> H2O + trans-3-cis-9-palmitoleoyl-[acyl-carrier protein]  (cytoplasm)
   Genes: fabZ or fabA

39. enoyl-[acyl-carrier-protein] reductase (NADH) (n-C16:1), EC 1.3.1.9
   H+ + NADH + trans-3-cis-9-palmitoleoyl-[acyl-carrier protein] -> cis-hexadec-9-enoyl-[acyl-carrier protein] (n-C16:1) + NAD+  (cytoplasm)
   Genes: fabI

40. 3-oxoacyl-[acyl-carrier-protein] synthase (n-C18:1), EC 2.3.1.179
   H+ + cis-hexadec-9-enoyl-[acyl-carrier protein] (n-C16:1) + Malonyl-[acyl-carrier protein] -> 3-oxo-cis-vacc-11-enoyl-[acyl-carrier protein] + acyl carrier protein + CO2  (cytoplasm)
   Genes: fabF

41. 3-oxoacyl-[acyl-carrier-protein] reductase (n-C18:1), EC 1.1.1.100
   3-oxo-cis-vacc-11-enoyl-[acyl-carrier protein] + H+ + NADPH -> (R)-3-hydroxy-cis-vacc-11-enoyl-[acyl-carrier protein] + NADP+  (cytoplasm)
   Genes: fabG

42. 3-hydroxyacyl-[acyl-carrier-protein] dehydratase (n-C18:1), EC 4.2.1.61
   (R)-3-hydroxy-cis-vacc-11-enoyl-[acyl-carrier protein] -> H2O + trans-3-cis-11-vacceoyl-[acyl-carrier protein]  (cytoplasm)
   Genes: fabA or fabZ

43. enoyl-[acyl-carrier-protein] reductase (NADH) (n-C18:1), EC 1.3.1.9
   H+ + NADH + trans-3-cis-11-vacceoyl-[acyl-carrier protein] -> NAD+ + cis-octadec-11-enoyl-[acyl-carrier protein] (n-C18:1)  (cytoplasm)
   Genes: fabI

44. enoyl-[acyl-carrier-protein] reductase (NADPH) (n-C18:1), EC 1.3.1.10
   H+ + NADPH + trans-3-cis-11-vacceoyl-[acyl-carrier protein] -> NADP+ + cis-octadec-11-enoyl-[acyl-carrier protein] (n-C18:1)  (cytoplasm)
   Genes: fabI

45. acyl-[acyl-carrier-protein] synthetase  (n-C16:0), EC 6.2.1.20
   acyl carrier protein + ATP + Hexadecanoate (n-C16:0) -> AMP + Palmitoyl-ACP (n-C16:0ACP) + Diphosphate  (cytoplasm)
   Genes: aas and acpP

46. fatty-acyl-ACP hydrolase, EC 3.1.2.14
   H2O + Palmitoyl-ACP (n-C16:0ACP) -> acyl carrier protein + H+ + Hexadecanoate (n-C16:0)  (cytoplasm)
   Genes: acpH

47. acyl-[acyl-carrier-protein] synthetase  (n-C16:1)
   acyl carrier protein + ATP + Hexadecenoate (n-C16:1) -> AMP + cis-hexadec-9-enoyl-[acyl-carrier protein] (n-C16:1) + Diphosphate  (cytoplasm)
   Genes: aas and acpP

48. fatty-acyl-ACP hydrolase, EC 3.1.2.14
   H2O + cis-hexadec-9-enoyl-[acyl-carrier protein] (n-C16:1) -> acyl carrier protein + H+ + Hexadecenoate (n-C16:1)  (cytoplasm)
   Genes: acpH

49. acyl-[acyl-carrier-protein] synthetase  (n-C18:1)
   acyl carrier protein + ATP + octadecenoate (n-C18:1) -> AMP + cis-octadec-11-enoyl-[acyl-carrier protein] (n-C18:1) + Diphosphate  (cytoplasm)
   Genes: aas and acpP

50. acyl-[acyl-carrier-protein] synthetase  (n-C18:0), EC 6.2.1.20
   acyl carrier protein + ATP + octadecanoate (n-C18:0) -> AMP + Octadecanoyl-ACP (n-C18:0ACP) + Diphosphate  (cytoplasm)
   Genes: aas and acpP

51. acyl-[acyl-carrier-protein] synthetase  (n-C12:0), EC 6.2.1.
   acyl carrier protein + ATP + Dodecanoate (n-C12:0) -> AMP + Dodecanoyl-ACP (n-C12:0ACP) + Diphosphate  (cytoplasm)
   Genes: aas and acpP

52. fatty-acyl-ACP hydrolase, EC 3.1.2.21
   Dodecanoyl-ACP (n-C12:0ACP) + H2O -> acyl carrier protein + Dodecanoate (n-C12:0) + H+  (cytoplasm)
   Genes: acpH

53. acyl-[acyl-carrier-protein] synthetase  (n-C10:0), EC 6.2.1.20
   acyl carrier protein + ATP + Decanoate (n-C10:0) -> AMP + Decanoyl-ACP (n-C10:0ACP) + Diphosphate  (cytoplasm)
   Genes: aas and acpP

54. fatty-acyl-ACP hydrolase, EC 3.1.2.21
   Decanoyl-ACP (n-C10:0ACP) + H2O -> acyl carrier protein + Decanoate (n-C10:0) + H+  (cytoplasm)
   Genes: acpH

55. acyl-[acyl-carrier-protein] synthetase  (n-C8:0), EC 6.2.1.
   acyl carrier protein + ATP + octanoate (n-C8:0) -> AMP + Octanoyl-ACP (n-C8:0ACP) + Diphosphate  (cytoplasm)
   Genes: aas and acpP

56. fatty-acyl-ACP hydrolase, EC 3.1.2.21
   H2O + Octanoyl-ACP (n-C8:0ACP) -> acyl carrier protein + H+ + octanoate (n-C8:0)  (cytoplasm)
   Genes: acpH

57. enoyl-[acyl-carrier-protein] reductase (NADPH) (n-C16:1), EC 1.3.1.10
   H+ + NADPH + trans-3-cis-9-palmitoleoyl-[acyl-carrier protein] -> cis-hexadec-9-enoyl-[acyl-carrier protein] (n-C16:1) + NADP+  (cytoplasm)
   Genes: fabI

58. fatty-acyl-ACP hydrolase, EC 3.1.2.14
   H2O + cis-tetradec-7-enoyl-[acyl-carrier protein] (n-C14:1) -> acyl carrier protein + H+ + tetradecenoate (n-C14:1)  (cytoplasm)
   Genes: acpH

59. enoyl-[acyl-carrier-protein] reductase (NADPH) (n-C16:0), EC 1.3.1.10
   H+ + NADPH + trans-Hexadec-2-enoyl-[acyl-carrier protein] -> NADP+ + Palmitoyl-ACP (n-C16:0ACP)  (cytoplasm)
   Genes: fabI

60. enoyl-[acyl-carrier-protein] reductase (NADPH) (n-C14:0), EC 2.3.1.86
   H+ + NADPH + trans-Tetradec-2-enoyl-[acyl-carrier protein] -> Myristoyl-ACP (n-C14:0ACP) + NADP+  (cytoplasm)
   Genes: fabI

61. enoyl-[acyl-carrier-protein] reductase (NADPH) (n-C12:0), EC 2.3.1.86
   H+ + NADPH + trans-Dodec-2-enoyl-[acyl-carrier protein] -> Dodecanoyl-ACP (n-C12:0ACP) + NADP+  (cytoplasm)
   Genes: fabI

62. enoyl-[acyl-carrier-protein] reductase (NADPH) (n-C10:0), EC 2.3.1.86
   H+ + NADPH + trans-Dec-2-enoyl-[acyl-carrier protein] -> Decanoyl-ACP (n-C10:0ACP) + NADP+  (cytoplasm)
   Genes: fabI

63. trans-2-decenoyl-ACP isomerase
   trans-Dec-2-enoyl-[acyl-carrier protein] <-> cis-dec-3-enoyl-[acyl-carrier protein] (n-C10:1)  (cytoplasm)
   Genes: fabA

64. 3-oxoacyl-[acyl-carrier-protein] synthase (n-C12:1), EC 2.3.1.41
   cis-dec-3-enoyl-[acyl-carrier protein] (n-C10:1) + H+ + Malonyl-[acyl-carrier protein] -> 3-oxo-cis-dodec-5-enoyl-[acyl-carrier protein] + acyl carrier protein + CO2  (cytoplasm)
   Genes: fabB

65. 3-oxoacyl-[acyl-carrier-protein] reductase (n-C12:1), EC 1.1.1.100
   3-oxo-cis-dodec-5-enoyl-[acyl-carrier protein] + H+ + NADPH -> (R)-3-hydroxy-cis-dodec-5-enoyl-[acyl-carrier protein] + NADP+  (cytoplasm)
   Genes: fabG

66. 3-hydroxyacyl-[acyl-carrier-protein] dehydratase (n-C12:1), EC 4.2.1.61
   (R)-3-hydroxy-cis-dodec-5-enoyl-[acyl-carrier protein] -> H2O + trans-3-cis-5-dodecenoyl-[acyl-carrier protein]  (cytoplasm)
   Genes: fabZ or fabA

67. enoyl-[acyl-carrier-protein] reductase (NADH) (n-C12:1), EC 1.3.1.9
   H+ + NADH + trans-3-cis-5-dodecenoyl-[acyl-carrier protein] -> cis-dodec-5-enoyl-[acyl-carrier protein] (n-C12:1) + NAD+  (cytoplasm)
   Genes: fabI

68. 3-oxoacyl-[acyl-carrier-protein] synthase (n-C14:1), EC 2.3.1.41
   cis-dodec-5-enoyl-[acyl-carrier protein] (n-C12:1) + H+ + Malonyl-[acyl-carrier protein] -> 3-oxo-cis-myristol-7-eoyl-[acyl-carrier protein] + acyl carrier protein + CO2  (cytoplasm)
   Genes: fabB

69. 3-oxoacyl-[acyl-carrier-protein] reductase (n-C14:1), EC 1.1.1.100
   3-oxo-cis-myristol-7-eoyl-[acyl-carrier protein] + H+ + NADPH -> (R)-3-hydroxy-cis-myristol-7-eoyl-[acyl-carrier protein] + NADP+  (cytoplasm)
   Genes: fabG

70. 3-hydroxyacyl-[acyl-carrier-protein] dehydratase (n-C14:1), EC 4.2.1.61
   (R)-3-hydroxy-cis-myristol-7-eoyl-[acyl-carrier protein] -> H2O + trans-3-cis-7-myristoleoyl-[acyl-carrier protein]  (cytoplasm)
   Genes: fabA or fabZ

71. enoyl-[acyl-carrier-protein] reductase (NADH) (n-C14:1), EC 1.3.1.9
   H+ + NADH + trans-3-cis-7-myristoleoyl-[acyl-carrier protein] -> NAD+ + cis-tetradec-7-enoyl-[acyl-carrier protein] (n-C14:1)  (cytoplasm)
   Genes: fabI

72. enoyl-[acyl-carrier-protein] reductase (NADPH) (n-C14:1), EC 1.3.1.10
   H+ + NADPH + trans-3-cis-7-myristoleoyl-[acyl-carrier protein] -> NADP+ + cis-tetradec-7-enoyl-[acyl-carrier protein] (n-C14:1)  (cytoplasm)
   Genes: fabI

73. enoyl-[acyl-carrier-protein] reductase (NADPH) (n-C12:1), EC 1.3.1.10
   H+ + NADPH + trans-3-cis-5-dodecenoyl-[acyl-carrier protein] -> cis-dodec-5-enoyl-[acyl-carrier protein] (n-C12:1) + NADP+  (cytoplasm)
   Genes: fabI

74. enoyl-[acyl-carrier-protein] reductase (NADPH) (n-C8:0), EC 2.3.1.86
   H+ + NADPH + trans-Oct-2-enoyl-[acyl-carrier protein] -> NADP+ + Octanoyl-ACP (n-C8:0ACP)  (cytoplasm)
   Genes: fabI

75. enoyl-[acyl-carrier-protein] reductase (NADPH) (n-C6:0), EC 2.3.1.86
   H+ + NADPH + trans-Hex-2-enoyl-[acyl-carrier protein] -> Hexanoyl-ACP (n-C6:0ACP) + NADP+  (cytoplasm)
   Genes: fabI

76. enoyl-[acyl-carrier-protein] reductase (NADPH) (n-C4:0), EC 2.3.1.86
   But-2-enoyl-[acyl-carrier protein] + H+ + NADPH -> Butyryl-ACP (n-C4:0ACP) + NADP+  (cytoplasm)
   Genes: fabI

77. D-alanine-D-alanine ligase (reversible), EC 6.3.2.4
   2 D-Alanine + ATP <-> ADP + D-Alanyl-D-alanine + H+ + Phosphate  (cytoplasm)
   Genes: ddlA or ddlB

78. UDP-N-acetylmuramoyl-L-alanyl-D-glutamyl-meso-2,6-diaminopimeloyl-D-alanyl-D-alanine synthetase, EC 6.3.2.10
   D-Alanyl-D-alanine + ATP + UDP-N-acetylmuramoyl-L-alanyl-D-gamma-glutamyl-meso-2,6-diaminopimelate -> ADP + H+ + Phosphate + UDP-N-acetylmuramoyl-L-alanyl-D-glutamyl-meso-2,6-diaminopimeloyl-D-alanyl-D-alanine  (cytoplasm)
   Genes: murF

79. phospho-N-acetylmuramoyl-pentapeptide-transferase (meso-2,6-diaminopimelate), EC 2.7.8.13
   Undecaprenyl phosphate + UDP-N-acetylmuramoyl-L-alanyl-D-glutamyl-meso-2,6-diaminopimeloyl-D-alanyl-D-alanine -> Undecaprenyl-diphospho-N-acetylmuramoyl-L-alanyl-D-glutamyl-meso-2,6-diaminopimeloyl-D-alanyl-D-alanine + UMP  (cytoplasm)
   Genes: mraY

80. UDP-N-acetylglucosamine-N-acetylmuramyl-(pentapeptide)pyrophosphoryl-undecaprenol N-acetylglucosamine transferase, EC 2.4.1.227
   UDP-N-acetyl-D-glucosamine + Undecaprenyl-diphospho-N-acetylmuramoyl-L-alanyl-D-glutamyl-meso-2,6-diaminopimeloyl-D-alanyl-D-alanine -> H+ + Undecaprenyl-diphospho-N-acetylmuramoyl-(N-acetylglucosamine)-L-ala-D-glu-meso-2,6-diaminopimeloyl-D-ala-D-ala + UDP  (cytoplasm)
   Genes: murG

81. Ethanolamine ammonia-lyase, EC 4.3.1.7
   Ethanolamine -> Acetaldehyde + Ammonium  (cytoplasm)
   Genes: eutC and eutB

82. fatty-acid-CoA ligase (decanoate transport via vectoral Co-A coupling)
   ATP [cytoplasm] + CoA [cytoplasm] + Decanoate (n-C10:0) [periplasm] + H+ [periplasm] -> AMP [cytoplasm] + Decanoyl-CoA (n-C10:0CoA) [cytoplasm] + H+ [cytoplasm] + Diphosphate [cytoplasm]
   Genes: fadD or fadK

83. fatty-acid-CoA thioesterase (decanoate), EC 3.1.2.2
   Decanoyl-CoA (n-C10:0CoA) + H2O -> CoA + Decanoate (n-C10:0) + H+  (cytoplasm)
   Genes: tesB

84. fatty-acid-CoA ligase (dodecanoate transport via vectoral Co-A coupling)
   ATP [cytoplasm] + CoA [cytoplasm] + Dodecanoate (n-C12:0) [periplasm] + H+ [periplasm] -> AMP [cytoplasm] + Dodecanoyl-CoA (n-C12:0CoA) [cytoplasm] + H+ [cytoplasm] + Diphosphate [cytoplasm]
   Genes: fadK or fadD

85. fatty-acid-CoA thioesterase (dodecanoate), EC 3.1.2.2
   Dodecanoyl-CoA (n-C12:0CoA) + H2O -> CoA + Dodecanoate (n-C12:0) + H+  (cytoplasm)
   Genes: tesB

86. fatty-acid-CoA ligase (tetradecanoate transport via vectoral Co-A coupling)
   ATP [cytoplasm] + CoA [cytoplasm] + H+ [periplasm] + tetradecanoate (n-C14:0) [periplasm] -> AMP [cytoplasm] + H+ [cytoplasm] + Diphosphate [cytoplasm] + Tetradecanoyl-CoA (n-C14:0CoA) [cytoplasm]
   Genes: fadK or fadD

87. fatty-acid-CoA thioesterase (tetradecanoate), EC 3.1.2.2
   H2O + Tetradecanoyl-CoA (n-C14:0CoA) -> CoA + H+ + tetradecanoate (n-C14:0)  (cytoplasm)
   Genes: tesB

88. fatty-acid-CoA ligase (tetradecenoate transport via vectoral Co-A coupling)
   ATP [cytoplasm] + CoA [cytoplasm] + H+ [periplasm] + tetradecenoate (n-C14:1) [periplasm] -> AMP [cytoplasm] + H+ [cytoplasm] + Diphosphate [cytoplasm] + Tetradecenoyl-CoA (n-C14:1CoA) [cytoplasm]
   Genes: fadK or fadD

89. fatty-acid-CoA thioesterase (tetradecenoate)
   H2O + Tetradecenoyl-CoA (n-C14:1CoA) -> CoA + H+ + tetradecenoate (n-C14:1)  (cytoplasm)
   Genes: tesB

90. fatty-acid-CoA ligase (hexadecanoate transport via vectoral Co-A coupling)
   ATP [cytoplasm] + CoA [cytoplasm] + H+ [periplasm] + Hexadecanoate (n-C16:0) [periplasm] -> AMP [cytoplasm] + H+ [cytoplasm] + Palmitoyl-CoA (n-C16:0CoA) [cytoplasm] + Diphosphate [cytoplasm]
   Genes: fadK or fadD

91. fatty-acid-CoA thioesterase (hexadecanoate), EC 3.1.2.2, 3.1.2.22
   H2O + Palmitoyl-CoA (n-C16:0CoA) -> CoA + H+ + Hexadecanoate (n-C16:0)  (cytoplasm)
   Genes: tesB

92. fatty-acid-CoA ligase (hexadecenoate transport via vectoral Co-A coupling)
   ATP [cytoplasm] + CoA [cytoplasm] + H+ [periplasm] + Hexadecenoate (n-C16:1) [periplasm] -> AMP [cytoplasm] + H+ [cytoplasm] + Hexadecenoyl-CoA (n-C16:1CoA) [cytoplasm] + Diphosphate [cytoplasm]
   Genes: fadD or fadK

93. fatty-acid-CoA thioesterase (hexadecenoate)
   H2O + Hexadecenoyl-CoA (n-C16:1CoA) -> CoA + H+ + Hexadecenoate (n-C16:1)  (cytoplasm)
   Genes: tesB

94. fatty-acid-CoA ligase (octadecanoate transport via vectoral Co-A coupling)
   ATP [cytoplasm] + CoA [cytoplasm] + H+ [periplasm] + octadecanoate (n-C18:0) [periplasm] -> AMP [cytoplasm] + H+ [cytoplasm] + Diphosphate [cytoplasm] + Stearoyl-CoA (n-C18:0CoA) [cytoplasm]
   Genes: fadK or fadD

95. fatty-acid-CoA thioesterase (octadecanoate), EC 3.1.2.2
   H2O + Stearoyl-CoA (n-C18:0CoA) -> CoA + H+ + octadecanoate (n-C18:0)  (cytoplasm)
   Genes: tesB

96. fatty-acid-CoA ligase (octadecenoate transport via vectoral Co-A coupling)
   ATP [cytoplasm] + CoA [cytoplasm] + H+ [periplasm] + octadecenoate (n-C18:1) [periplasm] -> AMP [cytoplasm] + H+ [cytoplasm] + Octadecenoyl-CoA (n-C18:1CoA) [cytoplasm] + Diphosphate [cytoplasm]
   Genes: fadD or fadK

97. fatty-acid-CoA thioesterase (octadecenoate)
   H2O + Octadecenoyl-CoA (n-C18:1CoA) -> CoA + H+ + octadecenoate (n-C18:1)  (cytoplasm)
   Genes: tesB

98. fatty-acid-CoA ligase (hexanoate transport via vectoral Co-A coupling)
   ATP [cytoplasm] + CoA [cytoplasm] + H+ [periplasm] + Hexanoate (n-C6:0) [periplasm] -> AMP [cytoplasm] + H+ [cytoplasm] + Hexanoyl-CoA (n-C6:0CoA) [cytoplasm] + Diphosphate [cytoplasm]
   Genes: fadD or fadK

99. fatty-acid-CoA thioesterase (hexanoate)
   H2O + Hexanoyl-CoA (n-C6:0CoA) -> CoA + H+ + Hexanoate (n-C6:0)  (cytoplasm)
   Genes: tesB

100. fatty-acid-CoA ligase (octanoate transport via vectoral Co-A coupling)
   ATP [cytoplasm] + CoA [cytoplasm] + H+ [periplasm] + octanoate (n-C8:0) [periplasm] -> AMP [cytoplasm] + H+ [cytoplasm] + Octanoyl-CoA (n-C8:0CoA) [cytoplasm] + Diphosphate [cytoplasm]
   Genes: fadD or fadK

101. fatty-acid-CoA thioesterase (octanoate)
   H2O + Octanoyl-CoA (n-C8:0CoA) -> CoA + H+ + octanoate (n-C8:0)  (cytoplasm)
   Genes: tesB

102. glucosamine-1-phosphate N-acetyltransferase, EC 2.3.1.157, 2.3.1.4
   Acetyl-CoA + D-Glucosamine 1-phosphate -> N-Acetyl-D-glucosamine 1-phosphate + CoA + H+  (cytoplasm)
   Genes: glmU

103. UDP-N-acetylglucosamine diphosphorylase, EC 2.7.7.23
   N-Acetyl-D-glucosamine 1-phosphate + H+ + UTP -> Diphosphate + UDP-N-acetyl-D-glucosamine  (cytoplasm)
   Genes: glmU

104. UDP-N-acetylglucosamine:undecaprenylphosphate N-acetylglucosamine -1-phosphate transferase
   UDP-N-acetyl-D-glucosamine + Undecaprenyl phosphate -> UMP + Undecaprenyl diphospho N-acetyl-glucosamine  (cytoplasm)
   Genes: wecA

105. UDP-N-acetyl-D-mannosaminuronic acid transferase, EC 2.4.1.180
   UDP-N-acetyl-D-mannosaminouronate + Undecaprenyl diphospho N-acetyl-glucosamine -> H+ + UDP + Undecaprenyl-diphospho-N-acetylglucosamine-N-acetylmannosaminuronate  (cytoplasm)
   Genes: rffM

106. dTDP-N-4-acetamido-4,6-dideoxy-D-galactose transferase, EC 2.4.1.325
   dTDP-4-acetamido-4,6-dideoxy-D-galactose + Undecaprenyl-diphospho-N-acetylglucosamine-N-acetylmannosaminuronate -> dTDP + H+ + Undecaprenyl-diphospho N-acetylglucosamine-N-acetylmannosaminuronate-N-acetamido-4,6-dideoxy-D-galactose  (cytoplasm)
   Genes: wecF

107. UDP-N-acetylglucosamine 2-epimerase, EC 5.1.3.14
   UDP-N-acetyl-D-glucosamine <-> UDP-N-acetyl-D-mannosamine  (cytoplasm)
   Genes: wecB

108. UDP-N-acetyl-D-mannosamine oxidoreductase, EC 1.1.1.336
   H2O + 2 NAD+ + UDP-N-acetyl-D-mannosamine -> 3 H+ + 2 NADH + UDP-N-acetyl-D-mannosaminouronate  (cytoplasm)
   Genes: wecC

109. UDP-N-acetylglucosamine 1-carboxyvinyltransferase, EC 2.5.1.7
   Phosphoenolpyruvate + UDP-N-acetyl-D-glucosamine -> Phosphate + UDP-N-acetyl-3-O-(1-carboxyvinyl)-D-glucosamine  (cytoplasm)
   Genes: murA

110. UDP-N-acetylenolpyruvoylglucosamine reductase, EC 1.3.1.98
   H+ + NADPH + UDP-N-acetyl-3-O-(1-carboxyvinyl)-D-glucosamine -> NADP+ + UDP-N-acetylmuramate  (cytoplasm)
   Genes: murB

111. UDP-N-acetylmuramoyl-L-alanine synthetase, EC 6.3.2.8
   L-Alanine + ATP + UDP-N-acetylmuramate -> ADP + H+ + Phosphate + UDP-N-acetylmuramoyl-L-alanine  (cytoplasm)
   Genes: murC

112. UDP-N-acetylmuramoyl-L-alanyl-D-glutamate synthetase, EC 6.3.2.9
   ATP + D-Glutamate + UDP-N-acetylmuramoyl-L-alanine -> ADP + H+ + Phosphate + UDP-N-acetylmuramoyl-L-alanyl-D-glutamate  (cytoplasm)
   Genes: murD

113. UDP-N-acetylmuramoyl-L-alanyl-D-glutamyl-meso-2,6-diaminopimelate synthetase, EC 6.3.2.13
   meso-2,6-Diaminoheptanedioate + ATP + UDP-N-acetylmuramoyl-L-alanyl-D-glutamate -> ADP + H+ + Phosphate + UDP-N-acetylmuramoyl-L-alanyl-D-gamma-glutamyl-meso-2,6-diaminopimelate  (cytoplasm)
   Genes: murE

114. glucose-1-phosphate thymidylyltransferase, EC 2.7.7.24
   dTTP + D-Glucose 1-phosphate + H+ -> dTDPglucose + Diphosphate  (cytoplasm)
   Genes: rfbA or rffH

115. dTDPglucose 4,6-dehydratase, EC 4.2.1.46
   dTDPglucose -> dTDP-4-dehydro-6-deoxy-D-glucose + H2O  (cytoplasm)
   Genes: rffG or rfbB

116. dTDP-4-amino-4,6-dideoxy-D-glucose transaminase, EC 2.6.1.59
   dTDP-4-dehydro-6-deoxy-D-glucose + L-Glutamate -> 2-Oxoglutarate + dTDP-4-amino-4,6-dideoxy-D-galactose  (cytoplasm)
   Genes: wecE

117. dTDP-4-amino-4,6-dideoxy-D-glucose acetyltransferase, EC 2.3.1.210
   Acetyl-CoA + dTDP-4-amino-4,6-dideoxy-D-galactose -> CoA + dTDP-4-acetamido-4,6-dideoxy-D-galactose + H+  (cytoplasm)
   Genes: rffC

118. dTDP-4-dehydrorhamnose 3,5-epimerase, EC 5.1.3.13
   dTDP-4-dehydro-6-deoxy-D-glucose -> dTDP-4-dehydro-6-deoxy-L-mannose  (cytoplasm)
   Genes: rfbC

119. dTDP-4-dehydrorhamnose reductase, EC 1.1.1.133
   dTDP-4-dehydro-6-deoxy-L-mannose + H+ + NADPH -> dTDP-L-rhamnose + NADP+  (cytoplasm)
   Genes: rfbD

120. UTP-glucose-1-phosphate uridylyltransferase (irreversible), EC 2.7.7.64, 2.7.7.9
   D-Glucose 1-phosphate + H+ + UTP -> Diphosphate + UDPglucose  (cytoplasm)
   Genes: galU

121. UDPglucose 6-dehydrogenase, EC 1.1.1.22
   H2O + 2 NAD+ + UDPglucose -> 3 H+ + 2 NADH + UDP-D-glucuronate  (cytoplasm)
   Genes: ugd

122. glutamine-fructose-6-phosphate transaminase, EC 2.6.1.16
   D-Fructose 6-phosphate + L-Glutamine -> D-Glucosamine 6-phosphate + L-Glutamate  (cytoplasm)
   Genes: glmS

123. phosphoglucosamine mutase, EC 5.4.2.10
   D-Glucosamine 1-phosphate <-> D-Glucosamine 6-phosphate  (cytoplasm)
   Genes: glmM

124. glutamate racemase, EC 5.1.1.3
   D-Glutamate <-> L-Glutamate  (cytoplasm)
   Genes: murI

125. myo-inositol 1-phosphatase, EC 3.1.3.25
   H2O + 1D-myo-Inositol 1-phosphate -> myo-Inositol + Phosphate  (cytoplasm)
   Genes: suhB

126. undecaprenyl-diphosphatase
   H2O + Undecaprenyl diphosphate -> H+ + Phosphate + Undecaprenyl phosphate  (cytoplasm)
   Genes: ybjG or pgpB or bacA

127. undecaprenyl-diphosphatase (periplasm)
   H2O + Undecaprenyl diphosphate -> H+ + Phosphate + Undecaprenyl phosphate  (periplasm)
   Genes: pgpB or bacA or ybjG

128. UDPgalactopyranose mutase, EC 5.4.99.9
   UDPgalactose -> UDP-D-galacto-1,4-furanose  (cytoplasm)
   Genes: glf

129. GDP-4-dehydro-6-deoxy-D-mannose epimerase, EC 5
   GDP-4-dehydro-6-deoxy-D-mannose -> GDP-4-oxo-L-fucose  (cytoplasm)
   Genes: fcl

130. GDP-4-oxo-L-fucose reductase, EC 1.1.1.271
   GDP-4-oxo-L-fucose + H+ + NADPH -> GDP-L-fucose + NADP+  (cytoplasm)
   Genes: fcl

131. GDP-mannose mannosyl hydrolase
   GDP-D-mannose + H2O -> GDP + H+ + D-Mannose  (cytoplasm)
   Genes: gmm

132. GDP-mannose phyrophosphatase, EC 3.6.1.-, 3.6.1.21
   GDP-D-mannose + H2O -> GMP + 2 H+ + D-Mannose 1-phosphate  (cytoplasm)
   Genes: nudK

133. mannose-1-phosphate guanylyltransferase (GDP), EC 2.7.7.22
   GDP + H+ + D-Mannose 1-phosphate -> GDP-D-mannose + Phosphate  (cytoplasm)
   Genes: cpsB

134. GDP-D-mannose dehydratase, EC 4.2.1.47
   GDP-D-mannose -> GDP-4-dehydro-6-deoxy-D-mannose + H2O  (cytoplasm)
   Genes: gmd

Subsystem: Cell Envelope Biosynthesis